Dipeptidases in Saccharomyces cerevisiae S288C
Subsystem of The Consensus Genome-Scale Metabolic Model of Yeast (hongzhonglu/digital_cell_course), a genome-scale metabolic model of Saccharomyces cerevisiae S288C. It holds 12 reactions and 3 genes.

- H2O + Met-Ala ⇌ L-methionine + L-alanine in the vacuole. Methionine aminopeptidase 2 (MAP 2) (MetAP 2) (EC 3.4.11.18) (Peptidase M), encoded by MAP2 [YBL091C] or MAP1 [YLR244C]. added after new annotation (PR #142)
- H2O + Ala-Gly ⇌ L-alanine + L-glycine in the vacuole. Vacuolar aminopeptidase 1 (EC 3.4.11.22) (Aminopeptidase yscI) (Leucine aminopeptidase IV) (LAPIV) (Lysosomal aminopeptidase III) (Polypeptidase) (Vacuolar aminopeptidase I), encoded by APE1 [YKL103C]. added after new annotation (PR #142)
- H2O + Ala-Leu ⇌ L-leucine + L-alanine in the vacuole. Vacuolar aminopeptidase 1 (EC 3.4.11.22) (Aminopeptidase yscI) (Leucine aminopeptidase IV) (LAPIV) (Lysosomal aminopeptidase III) (Polypeptidase) (Vacuolar aminopeptidase I), encoded by APE1 [YKL103C]. added after new annotation (PR #142)
- H2O + Gly-Met → L-methionine + L-glycine in the vacuole. dipeptidase (EC 3.4.13.18), no gene assigned. added after the Biolog update (PR #149); rhea:37323;Gly-Met_N Source
- H2O + Ala-Asp → L-aspartate + L-alanine in the vacuole. dipeptidase (EC 3.4.13.18), no gene assigned. added after the Biolog update (PR #149); rhea:37267;Ala-Asp_N Source
- H2O + Ala-Glu → L-glutamate + L-alanine in the vacuole. L-alanyl-gamma-L-glutamate peptidase (EC 3.4.13.18), no gene assigned. added after the Biolog update (PR #149); rhea:29335;Ala-Glu_N Source
- H2O + Ala-Gln → L-glutamine + L-alanine in the vacuole. cytosol nonspecific dipeptidase (EC 3.4.13.18), no gene assigned. added after the Biolog update (PR #149); rhea:37275;Ala-Gln_N Source
- H2O + Ala-His → L-histidine + L-alanine in the vacuole. Cytosol non-specific dipeptidase (EC 3.4.13.18), no gene assigned. added after the Biolog update (PR #149); rhea:37283;Ala-His_N Source
- H2O + Ala-Thr → L-alanine + L-threonine in the vacuole. Cytosol non-specific dipeptidase (EC 3.4.13.18), no gene assigned. added after the Biolog update (PR #149); rhea:37299;Ala-Thr_N Source
- H2O + Gly-Asn → L-asparagine + L-glycine in the vacuole. Cytosol non-specific dipeptidase (EC 3.4.13.18), no gene assigned. added after the Biolog update (PR #149); rhea:37307;Gly-Asn_N Source
- H2O + Gly-Gln → L-glutamine + L-glycine in the vacuole. Cytosol non-specific dipeptidase (EC 3.4.13.18), no gene assigned. added after the Biolog update (PR #149); rhea:37315;Gly-Gln_N Source
- H2O + Gly-Glu → L-glutamate + L-glycine in the vacuole. cytosol nonspecific dipeptidase (EC 3.4.13.18), no gene assigned. added after the Biolog update (PR #149); rhea:36463;Gly-Glu_N Source

Genes: MAP2, MAP1, APE1